# Biosynthesis of secondary metabolites - Nitrosococcus halophilus (part 2 of 3)
KEGG pathway nhl01110
Organism: Nitrosococcus halophilus (Prokaryotes > Bacteria > other Gammaproteobacteria > Nitrosococcus)
Derived from the reference map by orthology, which does not show that the pathway is active here.

[Lysine biosynthesis, DAP aminotransferase pathway, aspartate => lysine (module M00527, partly present)]
4) (2S,4S)-4-Hydroxy-2,3,4,5-tetrahydrodipicolinate <=> 2,3,4,5-Tetrahydrodipicolinate. 2,3,4,5-Tetrahydrodipicolinate + NAD+ + H2O <=> (2S,4S)-4-Hydroxy-2,3,4,5-tetrahydrodipicolinate + NADH + H+ (R04198, EC 1.17.1.8). Catalysed by 4-hydroxy-tetrahydrodipicolinate reductase: Nhal_3451. Alternatively: 2,3,4,5-Tetrahydrodipicolinate + NADP+ + H2O <=> (2S,4S)-4-Hydroxy-2,3,4,5-tetrahydrodipicolinate + NADPH + H+ (R04199, EC 1.17.1.8). Catalysed by 4-hydroxy-tetrahydrodipicolinate reductase: Nhal_3451.
5) 2,3,4,5-Tetrahydrodipicolinate <=> LL-2,6-Diaminoheptanedioate. Reaction R07613. No gene is listed for this step.
6) LL-2,6-Diaminoheptanedioate <=> meso-2,6-Diaminoheptanedioate (R02735, EC 5.1.1.7). Catalysed by diaminopimelate epimerase: Nhal_3843.
7) meso-2,6-Diaminoheptanedioate <=> L-Lysine. meso-2,6-Diaminoheptanedioate <=> L-Lysine + CO2 (R00451, EC 4.1.1.20). Catalysed by diaminopimelate decarboxylase: Nhal_2165, Nhal_3845.

[Siroheme biosynthesis, glutamyl-tRNA => siroheme (module M00846, partly present)]
1) L-Glutamyl-tRNA(Glu) <=> (S)-4-Amino-5-oxopentanoate. Reaction R04109 (Nhal_3927), as in step 2 of module M00121.
2) (S)-4-Amino-5-oxopentanoate <=> 5-Aminolevulinate. Reaction R02272 (Nhal_3767), as in step 3 of module M00121.
3) 5-Aminolevulinate <=> Porphobilinogen. Reaction R00036 (Nhal_3711), as in step 4 of module M00121.
4) Porphobilinogen <=> Hydroxymethylbilane. Reaction R00084 (Nhal_3936), as in step 5 of module M00121.
5) Hydroxymethylbilane <=> Uroporphyrinogen III. Reaction R03165. No gene is listed for this step.
6) Uroporphyrinogen III <=> Precorrin 2. 2 S-Adenosyl-L-methionine + Uroporphyrinogen III <=> 2 S-Adenosyl-L-homocysteine + Precorrin 2 (R03194, EC 2.1.1.107). Catalysed by uroporphyrin-III C-methyltransferase / precorrin-2 dehydrogenase / sirohydrochlorin ferrochelatase: Nhal_2685; uroporphyrin-III C-methyltransferase: Nhal_3934.
7) Precorrin 2 <=> Sirohydrochlorin. Precorrin 2 + NAD+ <=> Sirohydrochlorin + NADH + H+ (R03947, EC 1.3.1.76). Catalysed by uroporphyrin-III C-methyltransferase / precorrin-2 dehydrogenase / sirohydrochlorin ferrochelatase: Nhal_2685.
8) Sirohydrochlorin <=> Siroheme. Siroheme + 2 H+ <=> Fe2+ + Sirohydrochlorin (R02864, EC 4.99.1.4). Catalysed by uroporphyrin-III C-methyltransferase / precorrin-2 dehydrogenase / sirohydrochlorin ferrochelatase: Nhal_2685.

[Threonine biosynthesis, aspartate => homoserine => threonine (module M00018, partly present)]
1) L-Aspartate <=> 4-Phospho-L-aspartate. Reaction R00480 (Nhal_1121, Nhal_1976), as in step 1 of module M00527.
2) 4-Phospho-L-aspartate <=> L-Aspartate 4-semialdehyde. Reaction R02291 (Nhal_1963), as in step 2 of module M00527.
3) L-Aspartate 4-semialdehyde <=> L-Homoserine. L-Homoserine + NAD+ <=> L-Aspartate 4-semialdehyde + NADH + H+ (R01773, EC 1.1.1.3). Catalysed by homoserine dehydrogenase: Nhal_0725. Alternatively: L-Homoserine + NADP+ <=> L-Aspartate 4-semialdehyde + NADPH + H+ (R01775, EC 1.1.1.3). Catalysed by homoserine dehydrogenase: Nhal_0725.
4) L-Homoserine <=> O-Phospho-L-homoserine. Reaction R01771. No gene is listed for this step.
5) O-Phospho-L-homoserine <=> L-Threonine. O-Phospho-L-homoserine + H2O <=> L-Threonine + Orthophosphate (R01466, EC 4.2.3.1). Catalysed by threonine synthase: Nhal_0726.

[Ornithine-ammonia cycle (module M00978, partly present)]
1) Ammonia <=> L-Glutamine. ATP + L-Glutamate + Ammonia <=> ADP + Orthophosphate + L-Glutamine (R00253, EC 6.3.1.2). Catalysed by glutamine synthetase: Nhal_0551.
2) L-Glutamine <=> Carbamoyl phosphate. 2 ATP + L-Glutamine + HCO3- + H2O <=> 2 ADP + Orthophosphate + L-Glutamate + Carbamoyl phosphate (R00575, EC 6.3.5.5). Catalysed by carbamoyl-phosphate synthase large subunit: Nhal_3709; carbamoyl-phosphate synthase small subunit: Nhal_3710.
3) Carbamoyl phosphate <=> L-Citrulline. Carbamoyl phosphate + L-Ornithine <=> Orthophosphate + L-Citrulline (R01398, EC 2.1.3.3). Catalysed by ornithine carbamoyltransferase: Nhal_2270.
4) L-Citrulline <=> N-(L-Arginino)succinate. ATP + L-Citrulline + L-Aspartate <=> AMP + Diphosphate + N-(L-Arginino)succinate (R01954, EC 6.3.4.5). Catalysed by argininosuccinate synthase: Nhal_2783.
5) N-(L-Arginino)succinate <=> L-Arginine. N-(L-Arginino)succinate <=> Fumarate + L-Arginine (R01086, EC 4.3.2.1). Catalysed by argininosuccinate lyase: Nhal_3937.
6) L-Arginine <=> CO2 + Ammonia. Reaction R13308. No gene is listed for this step.

[Glyoxylate cycle (module M00012, partly present)]
1) Acetyl-CoA + Oxaloacetate <=> Citrate. Citrate + CoA <=> Acetyl-CoA + H2O + Oxaloacetate (R00351, EC 2.3.3.1, 2.3.3.5). Catalysed by citrate synthase: Nhal_0580, Nhal_1402; 2-methylcitrate synthase: Nhal_0580, Nhal_1207.
2) Citrate <=> cis-Aconitate. Citrate <=> cis-Aconitate + H2O (R01325, EC 4.2.1.3). Catalysed by aconitate hydratase: Nhal_1482; aconitate hydratase 2 / 2-methylisocitrate dehydratase: Nhal_2787.
3) cis-Aconitate <=> Isocitrate. Isocitrate <=> cis-Aconitate + H2O (R01900, EC 4.2.1.3). Catalysed by aconitate hydratase: Nhal_1482; aconitate hydratase 2 / 2-methylisocitrate dehydratase: Nhal_2787.
4) Isocitrate <=> Glyoxylate. Reaction R00479. No gene is listed for this step.
5) Acetyl-CoA + Glyoxylate => (S)-Malate. Reaction R00472 or R00473 then R10612. No gene is listed for this step.
6) (S)-Malate <=> Oxaloacetate. (S)-Malate + NAD+ <=> Oxaloacetate + NADH + H+ (R00342, EC 1.1.1.37). Catalysed by malate dehydrogenase: Nhal_0324.

[Pantothenate biosynthesis, valine/L-aspartate => pantothenate (module M00119, partly present)]
1) L-Valine <=> 3-Methyl-2-oxobutanoic acid. Reaction R01214 (Nhal_0174), as in step 5 of module M00019.
2) 3-Methyl-2-oxobutanoic acid <=> 2-Dehydropantoate. 5,10-Methylenetetrahydrofolate + 3-Methyl-2-oxobutanoic acid + H2O <=> Tetrahydrofolate + 2-Dehydropantoate (R01226, EC 2.1.2.11). Catalysed by 3-methyl-2-oxobutanoate hydroxymethyltransferase: Nhal_1072.
3) 2-Dehydropantoate <=> (R)-Pantoate. Reaction R02472. No gene is listed for this step.
4) New starting compound: L-Aspartate <=> beta-Alanine. L-Aspartate <=> beta-Alanine + CO2 (R00489, EC 4.1.1.11). Catalysed by aspartate 1-decarboxylase: Nhal_1074.
5) (R)-Pantoate + beta-Alanine <=> Pantothenate. ATP + (R)-Pantoate + beta-Alanine <=> AMP + Diphosphate + Pantothenate (R02473, EC 6.3.2.1). Catalysed by pantoate--beta-alanine ligase: Nhal_1073.

[C10-C20 isoprenoid biosynthesis, bacteria (module M00364, partly present)]
1) Dimethylallyl diphosphate + Isopentenyl diphosphate <=> Geranyl diphosphate. Dimethylallyl diphosphate + Isopentenyl diphosphate <=> Diphosphate + Geranyl diphosphate (R01658, EC 2.5.1.1). Catalysed by farnesyl diphosphate synthase: Nhal_2798.
2) Geranyl diphosphate + Isopentenyl diphosphate <=> trans,trans-Farnesyl diphosphate. Geranyl diphosphate + Isopentenyl diphosphate <=> Diphosphate + trans,trans-Farnesyl diphosphate (R02003, EC 2.5.1.10). Catalysed by farnesyl diphosphate synthase: Nhal_2798.
3) trans,trans-Farnesyl diphosphate + Isopentenyl diphosphate <=> Geranylgeranyl diphosphate. Reaction R02061. No gene is listed for this step.

[Further reactions]
trans,trans-Farnesyl diphosphate <=> Presqualene diphosphate. 2 trans,trans-Farnesyl diphosphate <=> Diphosphate + Presqualene diphosphate (R00702, EC 2.5.1.96). Catalysed by 4,4'-diapophytoene synthase: Nhal_1310.
3-Oxo-OPC8-CoA <=> OPC6-CoA. OPC6-CoA + Acetyl-CoA <=> CoA + 3-Oxo-OPC8-CoA (R07891, EC 2.3.1.16). Catalysed by acetyl-CoA acyltransferase: Nhal_2076.
3-Oxo-OPC6-CoA <=> OPC4-CoA. OPC4-CoA + Acetyl-CoA <=> CoA + 3-Oxo-OPC6-CoA (R07895, EC 2.3.1.16). Catalysed by acetyl-CoA acyltransferase: Nhal_2076.
3-Oxo-OPC4-CoA <=> (+)-7-Isojasmonic acid CoA. (+)-7-Isojasmonic acid CoA + Acetyl-CoA <=> CoA + 3-Oxo-OPC4-CoA (R07899, EC 2.3.1.16). Catalysed by acetyl-CoA acyltransferase: Nhal_2076.
Geranylgeranyl diphosphate <=> Prephytoene diphosphate. 2 Geranylgeranyl diphosphate <=> Diphosphate + Prephytoene diphosphate (R02065, EC 2.5.1.32). Catalysed by 15-cis-phytoene synthase: Nhal_3571.
Prephytoene diphosphate <=> 15-cis-Phytoene. Prephytoene diphosphate <=> Diphosphate + 15-cis-Phytoene (R04218, EC 2.5.1.32). Catalysed by 15-cis-phytoene synthase: Nhal_3571.
Acetyl-CoA <=> Acetoacetyl-CoA. 2 Acetyl-CoA <=> CoA + Acetoacetyl-CoA (R00238, EC 2.3.1.16, 2.3.1.9). Catalysed by acetyl-CoA C-acetyltransferase: Nhal_2480, Nhal_2498; acetyl-CoA acyltransferase: Nhal_2076.
trans-Anhydromevalonate 5-phosphate <=> Isopentenyl phosphate. trans-Anhydromevalonate 5-phosphate <=> Isopentenyl phosphate + CO2 (R12895, EC 4.1.1.126). Catalysed by flavin prenyltransferase: Nhal_2363.
Demethylmenaquinol <=> Menaquinol. Demethylmenaquinol + S-Adenosyl-L-methionine <=> Menaquinol + S-Adenosyl-L-homocysteine (R09736, EC 2.1.1.163). Catalysed by demethylmenaquinone methyltransferase / 2-methoxy-6-polyprenyl-1,4-benzoquinol methylase: Nhal_2366, Nhal_3597.
D-Fructose 6-phosphate <=> D-Mannose 6-phosphate. D-Mannose 6-phosphate <=> D-Fructose 6-phosphate (R00772, EC 5.3.1.8). Catalysed by mannose-1-phosphate guanylyltransferase / mannose-6-phosphate isomerase: Nhal_0695.
D-Mannose 6-phosphate <=> D-Mannose 1-phosphate (R01818, EC 5.4.2.8). Catalysed by phosphomannomutase / phosphoglucomutase: Nhal_3802.
D-Mannose 1-phosphate <=> GDP-mannose. GTP + D-Mannose 1-phosphate <=> Diphosphate + GDP-mannose (R00885, EC 2.7.7.13). Catalysed by mannose-1-phosphate guanylyltransferase / mannose-6-phosphate isomerase: Nhal_0695.
Anthraniloyl-CoA <=> 2-Methylquinolin-4-ol. Anthraniloyl-CoA + 2 Malonyl-CoA <=> 2-Methylquinolin-4-ol + 3 CO2 + 3 CoA (R12049, EC 2.3.1.-). Catalysed by acyl carrier protein: Nhal_3118, Nhal_3216.
Indoleglycerol phosphate <=> Indole. Indoleglycerol phosphate <=> Indole + D-Glyceraldehyde 3-phosphate (R02340, EC 4.2.1.20). Catalysed by tryptophan synthase alpha chain: Nhal_1970; tryptophan synthase beta chain: Nhal_1969.
L-Methionine <=> S-Adenosyl-L-methionine. Orthophosphate + Diphosphate + S-Adenosyl-L-methionine <=> ATP + L-Methionine + H2O (R00177, EC 2.5.1.6). Catalysed by S-adenosylmethionine synthetase: Nhal_0524, Nhal_1396.
L-4-Hydroxyphenylglycine + L-Arginine + L-Serine <=> Nocardicin G. 5 ATP + 3 L-4-Hydroxyphenylglycine + L-Arginine + L-Serine + H2O <=> 5 AMP + 5 Diphosphate + Nocardicin G + L-4-Hydroxyphenylglycyl-L-arginine (R10880). Catalysed by MbtH protein: Nhal_1785, Nhal_1838, Nhal_1857.
Phosphoenolpyruvate <=> 3-Phosphonopyruvate (R00661, EC 5.4.2.9). Catalysed by phosphoenolpyruvate phosphomutase: Nhal_1306.
3-Phosphonopyruvate <=> Phosphonoacetaldehyde. 3-Phosphonopyruvate <=> Phosphonoacetaldehyde + CO2 (R04053, EC 4.1.1.82). Catalysed by phosphonopyruvate decarboxylase: Nhal_1305.
L-Tryptophan <=> Tryptamine. L-Tryptophan <=> Tryptamine + CO2 (R00685, EC 4.1.1.105, 4.1.1.28). Catalysed by aromatic-L-amino-acid/L-tryptophan decarboxylase: Nhal_0369.
N6-Hydroxy-L-lysine <=> N6-Acetyl-N6-hydroxy-L-lysine. Acetyl-CoA + N6-Hydroxy-L-lysine <=> CoA + N6-Acetyl-N6-hydroxy-L-lysine (R03168, EC 2.3.1.102). Catalysed by acetyl CoA:N6-hydroxylysine acetyl transferase: Nhal_1788.
Chorismate <=> Prephenate (R01715, EC 5.4.99.5). Catalysed by chorismate mutase / prephenate dehydratase: Nhal_2631.
Prephenate <=> Phenylpyruvate. Prephenate <=> Phenylpyruvate + H2O + CO2 (R01373, EC 4.2.1.51). Catalysed by chorismate mutase / prephenate dehydratase: Nhal_2631.
Phenylpyruvate <=> L-Phenylalanine. L-Phenylalanine + 2-Oxoglutarate <=> Phenylpyruvate + L-Glutamate (R00694, EC 2.6.1.1, 2.6.1.9). Catalysed by aspartate aminotransferase: Nhal_3183, Nhal_3210; histidinol-phosphate aminotransferase: Nhal_0352, Nhal_2632.
L-Arogenate <=> L-Phenylalanine. L-Arogenate <=> L-Phenylalanine + H2O + CO2 (R00691, EC 4.2.1.51). Catalysed by chorismate mutase / prephenate dehydratase: Nhal_2631.
Presqualene diphosphate <=> 4,4'-Diapophytoene. Presqualene diphosphate <=> 4,4'-Diapophytoene + Diphosphate (R09793, EC 2.5.1.96). Catalysed by 4,4'-diapophytoene synthase: Nhal_1310.
L-Glutamate + L-Cysteine => gamma-L-Glutamyl-L-cysteine. ATP + L-Glutamate + L-Cysteine <=> ADP + Orthophosphate + gamma-L-Glutamyl-L-cysteine (R00894, EC 6.3.2.2). Catalysed by glutamate---cysteine ligase: Nhal_3173.
L-Histidine => Hercynine. L-Histidine + 3 S-Adenosyl-L-methionine + H+ <=> Hercynine + 3 S-Adenosyl-L-homocysteine (R01169, EC 2.1.1.44). Catalysed by L-histidine Nalpha-methyltransferase: Nhal_2808.
trans,trans-Farnesyl diphosphate <=> di-trans,poly-cis-Undecaprenyl diphosphate. trans,trans-Farnesyl diphosphate + 8 Isopentenyl diphosphate <=> di-trans,poly-cis-Undecaprenyl diphosphate + 8 Diphosphate (R06447, EC 2.5.1.31). Catalysed by undecaprenyl diphosphate synthase: Nhal_2456.
trans,trans-Farnesyl diphosphate <=> all-trans-Octaprenyl diphosphate. trans,trans-Farnesyl diphosphate + 5 Isopentenyl diphosphate <=> all-trans-Octaprenyl diphosphate + 5 Diphosphate (R09248, EC 2.5.1.90). Catalysed by octaprenyl-diphosphate synthase: Nhal_0076.
S-Farnesyl protein <=> Protein C-terminal S-farnesyl-L-cysteine. S-Farnesyl protein + H2O <=> Protein C-terminal S-farnesyl-L-cysteine + Peptide (R09845, EC 3.4.24.84). Catalysed by STE24 endopeptidase: Nhal_3425.
Acyl-carrier protein + Malonyl-CoA <=> Malonyl-[acyl-carrier protein]. Malonyl-CoA + Acyl-carrier protein <=> CoA + Malonyl-[acyl-carrier protein] (R01626, EC 2.3.1.39). Catalysed by [acyl-carrier-protein] S-malonyltransferase: Nhal_3116.
Acetyl-CoA <=> Malonyl-CoA. ATP + Acetyl-CoA + HCO3- <=> ADP + Orthophosphate + Malonyl-CoA (R00742, EC 6.4.1.2). Catalysed by acetyl-CoA carboxylase, biotin carboxylase subunit: Nhal_3561; acetyl-CoA carboxylase carboxyl transferase subunit alpha: Nhal_2675; acetyl-CoA carboxylase carboxyl transferase subunit beta: Nhal_1971; acetyl-CoA carboxylase biotin carboxyl carrier protein: Nhal_3560.
Acetaldehyde <=> Acetate. Acetaldehyde + NAD+ + H2O <=> Acetate + NADH + H+ (R00710, EC 1.2.1.3). Catalysed by aldehyde dehydrogenase (NAD+): Nhal_1763, Nhal_1912, Nhal_3492.
Acetate <=> Acetyl-CoA. ATP + Acetate + CoA <=> AMP + Diphosphate + Acetyl-CoA (R00235, EC 6.2.1.1). Catalysed by acetyl-CoA synthetase: Nhal_2695.
Propanoyl-CoA + Acetyl-CoA <=> 2-Methylacetoacetyl-CoA. Propanoyl-CoA + Acetyl-CoA <=> CoA + 2-Methylacetoacetyl-CoA (R00927, EC 2.3.1.16). Catalysed by acetyl-CoA acyltransferase: Nhal_2076.
Malonyl-CoA <=> Dodecanoyl-[acyl-carrier protein]. Malonyl-CoA + Acetyl-CoA <=> Dodecanoyl-[acyl-carrier protein] (R11671). Catalysed by 3-oxoacyl-[acyl-carrier protein] reductase: Nhal_1378, Nhal_3117, Nhal_3411; enoyl-[acyl-carrier protein] reductase I: Nhal_0797; [acyl-carrier-protein] S-malonyltransferase: Nhal_3116.
L-Aspartate <=> Oxaloacetate. L-Aspartate + 2-Oxoglutarate <=> Oxaloacetate + L-Glutamate (R00355, EC 2.6.1.1). Catalysed by aspartate aminotransferase: Nhal_3183, Nhal_3210.
Pyruvate <=> Phosphoenolpyruvate. ATP + Pyruvate + H2O <=> AMP + Phosphoenolpyruvate + Orthophosphate (R00199, EC 2.7.9.2). Catalysed by pyruvate, water dikinase: Nhal_1563.
Pyruvate <=> Phosphoenolpyruvate. ATP + Pyruvate <=> ADP + Phosphoenolpyruvate (R00200, EC 2.7.1.40). Catalysed by pyruvate kinase: Nhal_2972, Nhal_3447.
Pyruvate <=> Acetyl-CoA. Pyruvate + CoA + NAD+ <=> Acetyl-CoA + CO2 + NADH + H+ (R00209, EC 1.2.1.104). Catalysed by pyruvate dehydrogenase E1 component subunit alpha: Nhal_2152, Nhal_2780; pyruvate dehydrogenase E1 component subunit beta: Nhal_2153, Nhal_2781; pyruvate dehydrogenase E1 component: Nhal_2900; dihydrolipoyl dehydrogenase: Nhal_0101, Nhal_2782, Nhal_2902; pyruvate dehydrogenase E2 component (dihydrolipoyllysine-residue acetyltransferase): Nhal_2154, Nhal_2901.
4-Coumarate <=> 4-Hydroxystyrene. 4-Coumarate <=> 4-Hydroxystyrene + CO2 (R02952, EC 4.1.1.102). Catalysed by flavin prenyltransferase: Nhal_2363.
3,4-Dihydroxy-L-phenylalanine <=> Dopamine. 3,4-Dihydroxy-L-phenylalanine <=> Dopamine + CO2 (R02080, EC 4.1.1.28). Catalysed by aromatic-L-amino-acid/L-tryptophan decarboxylase: Nhal_0369.
L-Tyrosine <=> 3-(4-Hydroxyphenyl)pyruvate. L-Tyrosine + 2-Oxoglutarate <=> 3-(4-Hydroxyphenyl)pyruvate + L-Glutamate (R00734, EC 2.6.1.1, 2.6.1.9). Catalysed by aspartate aminotransferase: Nhal_3183, Nhal_3210; histidinol-phosphate aminotransferase: Nhal_0352, Nhal_2632.
L-Tyrosine <=> Tyramine. L-Tyrosine <=> Tyramine + CO2 (R00736, EC 4.1.1.28). Catalysed by aromatic-L-amino-acid/L-tryptophan decarboxylase: Nhal_0369.
Dimethylallyl diphosphate <=> tRNA containing 6-isopentenyladenosine. Dimethylallyl diphosphate + tRNA adenine <=> Diphosphate + tRNA containing 6-isopentenyladenosine (R01122, EC 2.5.1.75). Catalysed by tRNA dimethylallyltransferase: Nhal_3729.
Dimethylallyl diphosphate <=> 1-Hydroxy-2-methyl-2-butenyl 4-diphosphate. Dimethylallyl diphosphate + 2 Oxidized ferredoxin + H2O <=> 1-Hydroxy-2-methyl-2-butenyl 4-diphosphate + 2 Reduced ferredoxin + 2 H+ (R08210, EC 1.17.7.4). Catalysed by 4-hydroxy-3-methylbut-2-en-1-yl diphosphate reductase: Nhal_1240.
Menaquinone <=> Menaquinol. Menaquinone + H+ + NADH <=> Menaquinol + NAD+ (R02964, EC 1.6.5.2). Catalysed by NAD(P)H dehydrogenase (quinone): Nhal_1766, Nhal_2645.
2,3-Dihydroxybenzoate <=> Enterochelin. 6 ATP + 3 2,3-Dihydroxybenzoate + 3 L-Serine <=> Enterochelin + 6 AMP + 6 Diphosphate (R07644, EC 6.3.2.14). Catalysed by enterobactin synthetase component D / holo-[acyl-carrier protein] synthase: Nhal_1791.
Phylloquinol <=> Phylloquinone. Phylloquinone + NADH + H+ <=> Phylloquinol + NAD+ (R03816, EC 1.6.5.2). Catalysed by NAD(P)H dehydrogenase (quinone): Nhal_1766, Nhal_2645.
L-Valine <=> 3-Methyl-2-oxobutanoic acid. L-Valine + H2O + NAD+ <=> 3-Methyl-2-oxobutanoic acid + Ammonia + NADH + H+ (R01434, EC 1.4.1.9). Catalysed by leucine dehydrogenase: Nhal_1214.
L-Isoleucine <=> (S)-3-Methyl-2-oxopentanoic acid. L-Isoleucine + NAD+ + H2O <=> (S)-3-Methyl-2-oxopentanoic acid + Ammonia + NADH + H+ (R02196, EC 1.4.1.9). Catalysed by leucine dehydrogenase: Nhal_1214.
2-Oxoglutarate <=> Succinyl-CoA. 2-Oxoglutarate + CoA + NAD+ <=> Succinyl-CoA + CO2 + NADH + H+ (R08549, EC 1.2.1.105). Catalysed by 2-oxoglutarate dehydrogenase E1 component: Nhal_0099; dihydrolipoyl dehydrogenase: Nhal_0101, Nhal_2782, Nhal_2902; 2-oxoglutarate dehydrogenase E2 component (dihydrolipoamide succinyltransferase): Nhal_0100.
L-Glutamate <=> 2-Oxoglutarate. 2 L-Glutamate + NADP+ <=> L-Glutamine + 2-Oxoglutarate + NADPH + H+ (R00114, EC 1.4.1.13). Catalysed by glutamate synthase (NADPH) small chain: Nhal_3178.
L-Glutamate <=> L-Glutamyl 5-phosphate. ATP + L-Glutamate <=> ADP + L-Glutamyl 5-phosphate (R00239, EC 2.7.2.11). Catalysed by glutamate 5-kinase: Nhal_0072.
L-Glutamate <=> N-Acetyl-L-glutamate. Acetyl-CoA + L-Glutamate <=> CoA + N-Acetyl-L-glutamate (R00259, EC 2.3.1.1). Catalysed by glutamate N-acetyltransferase / amino-acid N-acetyltransferase: Nhal_0502; amino-acid N-acetyltransferase: Nhal_3281.
N-Acetyl-L-glutamate <=> N-Acetyl-L-glutamate 5-phosphate. ATP + N-Acetyl-L-glutamate <=> ADP + N-Acetyl-L-glutamate 5-phosphate (R02649, EC 2.7.2.8). Catalysed by acetylglutamate kinase: Nhal_3801.
L-Glutamate + L-Aspartate 4-semialdehyde <=> 2-Oxoglutarate + L-2,4-Diaminobutanoate (R06977, EC 2.6.1.76). Catalysed by diaminobutyrate-2-oxoglutarate transaminase: Nhal_2707.
Uroporphyrinogen I <=> Coproporphyrinogen I. Uroporphyrinogen I <=> Coproporphyrinogen I + 4 CO2 (R04972, EC 4.1.1.37). Catalysed by uroporphyrinogen decarboxylase: Nhal_3810.
Heme <=> Heme O. Heme + H2O + trans,trans-Farnesyl diphosphate <=> Heme O + Diphosphate (R07411, EC 2.5.1.141). Catalysed by heme o synthase: Nhal_0069.
Heme O <=> Heme A. Heme O + H2O + 2 Acceptor <=> Heme A + 2 Reduced acceptor (R07412, EC 1.17.99.9). Catalysed by heme a synthase: Nhal_0068.
3-Phospho-D-glycerate <=> 3-Phospho-D-glyceroyl phosphate. ATP + 3-Phospho-D-glycerate <=> ADP + 3-Phospho-D-glyceroyl phosphate (R01512, EC 2.7.2.3). Catalysed by phosphoglycerate kinase: Nhal_3448.
3-Phospho-D-glycerate <=> 3-Phosphonooxypyruvate. 3-Phospho-D-glycerate + NAD+ <=> 3-Phosphonooxypyruvate + NADH + H+ (R01513, EC 1.1.1.95). Catalysed by D-3-phosphoglycerate dehydrogenase / 2-oxoglutarate reductase: Nhal_2630.
L-Serine <=> Pyruvate. L-Serine <=> Pyruvate + Ammonia (R00220, EC 4.3.1.19). Catalysed by threonine dehydratase: Nhal_0536, Nhal_3584.
L-Serine <=> O-Phospho-L-serine. O-Phospho-L-serine + H2O <=> L-Serine + Orthophosphate (R00582, EC 3.1.3.3). Catalysed by phosphoserine phosphatase: Nhal_0674.
O-Phospho-L-serine <=> 3-Phosphonooxypyruvate. O-Phospho-L-serine + 2-Oxoglutarate <=> 3-Phosphonooxypyruvate + L-Glutamate (R04173, EC 2.6.1.52). Catalysed by phosphoserine aminotransferase: Nhal_2629.
L-Homocysteine <=> L-Methionine. 5-Methyltetrahydrofolate + L-Homocysteine <=> Tetrahydrofolate + L-Methionine (R00946, EC 2.1.1.13). Catalysed by 5-methyltetrahydrofolate--homocysteine methyltransferase: Nhal_2538.
2-(2'-Methylthio)ethylmalic acid <=> 3-(2'-Methylthio)ethylmalic acid (R08620, EC 4.2.1.170). Catalysed by 3-isopropylmalate/(R)-2-methylmalate dehydratase large subunit: Nhal_0270.
2-Oxo-5-methylthiopentanoic acid <=> Homomethionine. 2-Oxo-5-methylthiopentanoic acid + L-Amino acid <=> Homomethionine + 2-Oxo acid (R08622, EC 2.6.1.-). Catalysed by branched-chain amino acid aminotransferase: Nhal_0174.
L-Homocysteine <=> L-Methionine. 5-Methyltetrahydropteroyltri-L-glutamate + L-Homocysteine <=> Tetrahydropteroyltri-L-glutamate + L-Methionine (R04405, EC 2.1.1.14). Catalysed by 5-methyltetrahydropteroyltriglutamate--homocysteine methyltransferase: Nhal_1245.
2-Phospho-D-glycerate <=> Phosphoenolpyruvate. 2-Phospho-D-glycerate <=> Phosphoenolpyruvate + H2O (R00658, EC 4.2.1.11). Catalysed by enolase 1/2/3: Nhal_2679.
2-Phospho-D-glycerate <=> 3-Phospho-D-glycerate (R01518, EC 5.4.2.11, 5.4.2.12). Catalysed by 2,3-bisphosphoglycerate-dependent phosphoglycerate mutase: Nhal_1364; 2,3-bisphosphoglycerate-independent phosphoglycerate mutase: Nhal_0023; 2,3-bisphosphoglycerate-independent phosphoglycerate mutase: Nhal_1577.
Ammonia <=> Carbamoyl phosphate. ATP + Ammonia + HCO3- <=> ADP + Carbamoyl phosphate + H2O (R00150, EC 2.7.2.2). Catalysed by carbamate kinase: Nhal_1480.
Ammonia <=> L-Glutamine. L-Glutamine + H2O <=> L-Glutamate + Ammonia (R00256, EC 6.3.5.5). Catalysed by carbamoyl-phosphate synthase large subunit: Nhal_3709; carbamoyl-phosphate synthase small subunit: Nhal_3710.
L-Proline <=> (S)-1-Pyrroline-5-carboxylate. L-Proline + NAD+ <=> (S)-1-Pyrroline-5-carboxylate + NADH + H+ (R01248, EC 1.5.1.2). Catalysed by pyrroline-5-carboxylate reductase: Nhal_3794.
L-Proline <=> (S)-1-Pyrroline-5-carboxylate. L-Proline + NADP+ <=> (S)-1-Pyrroline-5-carboxylate + NADPH + H+ (R01251, EC 1.5.1.2). Catalysed by pyrroline-5-carboxylate reductase: Nhal_3794.
L-Proline <=> (S)-1-Pyrroline-5-carboxylate. L-Proline + Quinone <=> (S)-1-Pyrroline-5-carboxylate + Hydroquinone (R01253, EC 1.5.5.2). Catalysed by RHH-type transcriptional regulator, proline utilization regulon repressor / proline dehydrogenase / delta 1-pyrroline-5-carboxylate dehydrogenase: Nhal_1437.
ATP + Glycerol <=> ADP + sn-Glycerol 3-phosphate (R00847, EC 2.7.1.30). Catalysed by glycerol kinase: Nhal_2117.
Links D-Glyceraldehyde and D-Glycerate. D-Glyceraldehyde + NAD+ + H2O <=> D-Glycerate + NADH + H+ (R01752, EC 1.2.1.3). Catalysed by aldehyde dehydrogenase (NAD+): Nhal_1763, Nhal_1912, Nhal_3492.
Links Triacylglycerol and 1,2-Diacyl-sn-glycerol. Triacylglycerol + H2O <=> 1,2-Diacyl-sn-glycerol + Fatty acid (R02250, EC 3.1.1.3). Catalysed by triacylglycerol lipase: Nhal_0816, Nhal_1483.
CDP-diacylglycerol <=> Phosphatidylserine. CDP-diacylglycerol + L-Serine <=> CMP + Phosphatidylserine (R01800, EC 2.7.8.8). Catalysed by CDP-diacylglycerol---serine O-phosphatidyltransferase: Nhal_0658, Nhal_1204.
Phosphatidylserine <=> Phosphatidylethanolamine. Phosphatidylserine <=> Phosphatidylethanolamine + CO2 (R02055, EC 4.1.1.65). Catalysed by phosphatidylserine decarboxylase: Nhal_0438.
Phosphatidylethanolamine <=> Phosphatidate. Phosphatidylethanolamine + H2O <=> Ethanolamine + Phosphatidate (R02051, EC 3.1.4.4). Catalysed by phospholipase D1/2: Nhal_1635.
Phosphatidate <=> CDP-diacylglycerol. CTP + Phosphatidate <=> Diphosphate + CDP-diacylglycerol (R01799, EC 2.7.7.41). Catalysed by phosphatidate cytidylyltransferase: Nhal_2457.
Phosphatidylcholine <=> Phosphatidate. Phosphatidylcholine + H2O <=> Phosphatidate + Choline (R01310, EC 3.1.4.4). Catalysed by phospholipase D1/2: Nhal_1635.
